Pathway: Monobactam biosynthesis - Blattabacterium sp. (Blaberus giganteus)
KEGG pathway bbg00261
Organism: Blattabacterium sp. (Blaberus giganteus) (Prokaryotes > Bacteria > Bacteroidota > Blattabacterium)
Projected from a reference pathway through KEGG orthologs, so not all of it need apply to this organism.
Class: Metabolism > Biosynthesis of other secondary metabolites

[Reactions]
* L-Aspartate => 4-Phospho-L-aspartate. ATP + L-Aspartate <=> ADP + 4-Phospho-L-aspartate (R00480, EC 2.7.2.4). Catalysed by bifunctional aspartokinase / homoserine dehydrogenase 1: thrA (BGIGA_135).
* Pyruvate + L-Aspartate 4-semialdehyde => (2S,4S)-4-Hydroxy-2,3,4,5-tetrahydrodipicolinate. L-Aspartate 4-semialdehyde + Pyruvate <=> (2S,4S)-4-Hydroxy-2,3,4,5-tetrahydrodipicolinate + H2O (R10147, EC 4.3.3.7). Catalysed by 4-hydroxy-tetrahydrodipicolinate synthase: dapA (BGIGA_416).
* (2S,4S)-4-Hydroxy-2,3,4,5-tetrahydrodipicolinate => 2,3,4,5-Tetrahydrodipicolinate. 2,3,4,5-Tetrahydrodipicolinate + NAD+ + H2O <=> (2S,4S)-4-Hydroxy-2,3,4,5-tetrahydrodipicolinate + NADH + H+ (R04198, EC 1.17.1.8). Catalysed by 4-hydroxy-tetrahydrodipicolinate reductase: dapB (BGIGA_088).
* (2S,4S)-4-Hydroxy-2,3,4,5-tetrahydrodipicolinate => 2,3,4,5-Tetrahydrodipicolinate. 2,3,4,5-Tetrahydrodipicolinate + NADP+ + H2O <=> (2S,4S)-4-Hydroxy-2,3,4,5-tetrahydrodipicolinate + NADPH + H+ (R04199, EC 1.17.1.8). Catalysed by 4-hydroxy-tetrahydrodipicolinate reductase: dapB.

[Other genes on the map]
* asd (BGIGA_335): aspartate-semialdehyde dehydrogenase [K00133; EC 1.2.1.11]
